One subsystem of model1 (rafaefarrukh/BSc_Thesis), a genome-scale metabolic model of an organism or community that the file does not name: 3 reactions.
The model file names no subsystems; reactions are grouped by the subsystem or pathway that their identifiers have in BiGG, VMH, KEGG or MetaCyc, so a group may be only a fragment of its pathway.

- Acetamide [extracellular space] => Acetamide [cytosol]. Acetamide transport, extracellular, no gene assigned.
- Biotin [cytosol] <=> Biotin [extracellular space]. Release of biotin across the basolatral membrane, no gene assigned.
- 2,3-Dihydroxybenzoate [cytosol] + H+ [cytosol] => 2,3-dihydroxybenzoate [extracellular space]. DH23t, no gene assigned.

Subsystem: Transport of unknown mechanism